pentose phosphate pathway (oxidative branch) I in Bacteroides uniformis ATCC 8492
Subsystem of Generated by homology with MetaCyc database (JunGeng/Microbiota-D3), a genome-scale metabolic model of Bacteroides uniformis ATCC 8492. It holds 3 reactions and 3 genes.

- D-glucose-6-phosphate + NADP+ → 6-phospho D-glucono-1,5-lactone + NADPH + H+ in the system. glucose-6-phosphate dehydrogenase;glucose-6-phosphate 1-dehydrogenase;NADP+-dependent glucose-6-phosphate dehydrogenase (EC 1.1.1.49), encoded by zwf. Rhea 15842; KEGG R02736.
- 6-phospho D-glucono-1,5-lactone + H2O → D-gluconate 6-phosphate + H+ in the system. 6-phosphogluconolactonase (EC 3.1.1.31), encoded by QWU49_RS18120. Rhea 12557; KEGG R02035.
- D-gluconate 6-phosphate + NADP+ → CO2 + NADPH + D-ribulose 5-phosphate in the system. 6-phosphogluconate dehydrogenase, decarboxylating;6-phosphogluconate dehydrogenase (decarboxylating) (EC 1.1.1.44), encoded by gnd. Rhea 10117; KEGG R01528.